Cardiolipin Biosynthesis CL(i-12:0/a-13:0/i-20:0/i-13:0) (SMP0049703, PW050611)

Organism: Homo sapiens
Category: Disease

Summary:
Cardiolipin (CL) is an important component of the inner mitochondrial membrane where it constitutes about 20% of the total lipid composition. It is essential for the optimal function of numerous enzymes that are involved in mitochondrial energy metabolism. (Wikipedia) Cardiolipin biosynthesis occurs mainly in the mitochondria, but there also exists an alternative synthesis route for CDP-diacylglycerol that takes place in the endoplasmic reticulum. This second route may supplement this pathway. All membrane-localized enzymes are coloured dark green in the image. First, dihydroxyacetone phosphate (or glycerone phosphate) from glycolysis is used by the cytosolic enzyme glycerol-3-phosphate dehydrogenase [NAD(+)] to synthesize sn-glycerol 3-phosphate. Second, the mitochondrial outer membrane enzyme glycerol-3-phosphate acyltransferase esterifies an acyl-group to the sn-1 position of sn-glycerol 3-phosphate to form 1-acyl-sn-glycerol 3-phosphate (lysophosphatidic acid or LPA). Third, the enzyme 1-acyl-sn-glycerol-3-phosphate acyltransferase converts LPA into phosphatidic acid (PA or 1,2-diacyl-sn-glycerol 3-phosphate) by esterifying an acyl-group to the sn-2 position of the glycerol backbone. PA is then transferred to the inner mitochondrial membrane to continue cardiolipin synthesis. Fourth, magnesium-dependent phosphatidate cytidylyltransferase catalyzes the conversion of PA into CDP-diacylglycerol. Fifth, CDP-diacylglycerol--glycerol-3-phosphate 3-phosphatidyltransferase synthesizes phosphatidylglycerophosphate (PGP). Sixth, phosphatidylglycerophosphatase and protein-tyrosine phosphatase dephosphorylates PGP to form phosphatidylglycerol (PG). Last, cardiolipin synthase catalyzes the synthesis of cardiolipin by transferring a phosphatidyl group from a second CDP-diacylglycerol to PG. It requires a divalent metal cation cofactor. Newly synthesized cardiolipins undergo remodeling, a process carried out by the enzyme tafazzin. A mutated tafazzin gene disrupts this post-synthetic remodeling and causes Barth syndrome (BTHS), an X-linked human disease (PMID: 16973164). BTHS patients seem to lack acyl specificity and consequently, many potential cardiolipin species can exist (PMID: 16226238).

Proteins:
Phosphatidate cytidylyltransferase 2 (CDS2, O95674); Cardiolipin synthase (CRLS1, Q9UJA2); CDP-diacylglycerol--glycerol-3-phosphate 3-phosphatidyltransferase, mitochondrial (PGS1, Q32NB8); Glycerol-3-phosphate acyltransferase 1, mitochondrial (GPAM, Q9HCL2); Glycerol-3-phosphate dehydrogenase [NAD(+)], cytoplasmic (GPD1, P21695); Phosphatidylglycerophosphatase and protein-tyrosine phosphatase 1 (PTPMT1, Q8WUK0); 1-acyl-sn-glycerol-3-phosphate acyltransferase epsilon (AGPAT5, Q9NUQ2)

Metabolites:
Anteisotridecanoyl-CoA; CDP-DG(i-12:0/a-13:0); CDP-DG(i-20:0/i-13:0); CL(i-12:0/a-13:0/i-20:0/i-13:0); Coenzyme A; Cytidine monophosphate; Cytidine triphosphate; Dihydroxyacetone phosphate; Glycerol 3-phosphate; Hydrogen Ion; Isododecanoyl-CoA; LPA(i-12:0/0:0); NAD; NADH; PA(i-12:0/a-13:0); PG(i-12:0/a-13:0); PGP(i-12:0/a-13:0); Phosphate; Pyrophosphate; Water

Reactions and transport:
1. NADH + Dihydroxyacetone phosphate + Hydrogen Ion => NAD + Glycerol 3-phosphate; catalyst: Glycerol-3-phosphate dehydrogenase [NAD(+)], cytoplasmic (GPD1)
2. Isododecanoyl-CoA + Glycerol 3-phosphate => Coenzyme A + LPA(i-12:0/0:0); catalyst: Glycerol-3-phosphate acyltransferase 1, mitochondrial (GPAM)
3. LPA(i-12:0/0:0) + Anteisotridecanoyl-CoA => Coenzyme A + PA(i-12:0/a-13:0); catalyst: 1-acyl-sn-glycerol-3-phosphate acyltransferase epsilon (AGPAT5)
4. Cytidine triphosphate + PA(i-12:0/a-13:0) => CDP-DG(i-12:0/a-13:0) + Pyrophosphate; catalyst: Phosphatidate cytidylyltransferase 2 (CDS2); EC 2.7.7.41
5. CDP-DG(i-12:0/a-13:0) + Glycerol 3-phosphate => Cytidine monophosphate + PGP(i-12:0/a-13:0); catalyst: CDP-diacylglycerol--glycerol-3-phosphate 3-phosphatidyltransferase, mitochondrial (PGS1); EC 2.7.8.5
6. Water + PGP(i-12:0/a-13:0) => PG(i-12:0/a-13:0) + Phosphate; catalyst: Phosphatidylglycerophosphatase and protein-tyrosine phosphatase 1 (PTPMT1)
7. CDP-DG(i-20:0/i-13:0) + PG(i-12:0/a-13:0) => Cytidine monophosphate + CL(i-12:0/a-13:0/i-20:0/i-13:0); catalyst: Cardiolipin synthase (CRLS1)

Linked pathways:
Glycolysis via Dihydroxyacetone phosphate

References:
PMID 16678169, PMID 21173190, PMID 22409430, PMID 18238778, PMID 16460752, PMID 24549054, PMID 7772607, PMID 14702039, PMID 17974005